Reactions with no subsystem in an organism or community that the file does not name (part 4 of 7)
Subsystem of Model Exported from COBRA Toolbox (pwendering/COMMIT), a genome-scale metabolic model of an organism or community that the file does not name. It holds 1588 reactions and 783 genes.

reaction | equation | compartment | EC | gene rule | PMID
MNXR138721_c | H2O + ATP + L-Glutamine + N2-Formyl-N1-(5-phospho-D-ribosyl)glycinamide → H+ + 2-(Formamido)-N1-(5-phospho-D-ribosyl)acetamidine + ADP + L-Glutamate + Phosphate | cytosol | - | Soil774|Soil774.peg.55 and Soil774|Soil774.peg.64 | -
MNXR138720_c | ATP + 2-(Formamido)-N1-(5-phospho-D-ribosyl)acetamidine → 2 H+ + 5-amino-1-(5-phospho-D-ribosyl)imidazole + ADP + Phosphate | cytosol | - | Soil774|Soil774.peg.75 | -
MNXR95646_c | CO2 + 5-amino-1-(5-phospho-D-ribosyl)imidazole ⇌ H+ + 5-amino-1-(5-phospho-D-ribosyl)imidazole-4-carboxylate | cytosol | - | Soil774|Soil774.peg.3242 or Soil774|Soil774.peg.3243 or (Soil774|Soil774.peg.3242 and Soil774|Soil774.peg.3243) | -
MNXR108987_c | ATP + L-Aspartate + 5-amino-1-(5-phospho-D-ribosyl)imidazole-4-carboxylate → H+ + (S)-2-[5-Amino-1-(5-phospho-D-ribosyl)imidazole-4-carboxamido]succinate + ADP + Phosphate | cytosol | - | Soil774|Soil774.peg.48 | -
MNXR108966_c | (S)-2-[5-Amino-1-(5-phospho-D-ribosyl)imidazole-4-carboxamido]succinate ⇌ 5-Amino-1-(5-Phospho-D-ribosyl)imidazole-4-carboxamide + Fumarate | cytosol | - | Soil774|Soil774.peg.41 | -
MNXR95494_c | SAICAR ⇌ H+ + 5-Amino-1-(5-Phospho-D-ribosyl)imidazole-4-carboxamide + Fumarate | cytosol | - | Soil774|Soil774.peg.41 | -
MNXR95493_c | N6-(1,2-Dicarboxyethyl)-AMP ⇌ AMP + Fumarate | cytosol | - | Soil774|Soil774.peg.41 | -
MNXR138059_c | N(omega)-(L-Arginino)succinate ⇌ L-Arginine + Fumarate | cytosol | - | Soil774|Soil774.peg.3484 or Soil774|Soil774.peg.3485 | -
MNXR95941_c | H2O + L-Arginine → Ammonium + L-Citrulline | cytosol | - | Soil774|Soil774.peg.1878 or Soil774|Soil774.peg.2642 | -
MNXR138060_c | L-Citrulline + ATP + L-Aspartate → H+ + Diphosphate + AMP + N(omega)-(L-Arginino)succinate | cytosol | - | Soil774|Soil774.peg.3484 | -
MNXR102137_c | Carbamoyl phosphate + Ornithine ⇌ H+ + L-Citrulline + Phosphate | cytosol | - | Soil774|Soil774.peg.3482 | -
MNXR95949_c | L-Citrulline + ATP + L-Aspartate → H+ + Diphosphate + AMP + L Argininosuccinate | cytosol | - | Soil774|Soil774.peg.3484 | -
MNXR95948_c | L Argininosuccinate ⇌ L-Arginine + Fumarate | cytosol | - | Soil774|Soil774.peg.3485 | -
MNXR96981_c | Cyanophycin (multi-Larginyl-poli [L--aspartic acid]) polimer (n) + 2 ATP + L-Aspartate + L-Arginine → 2 H+ + Cyanophycin (multi-Larginyl-poli [L--aspartic acid]) polimer (n+2) + 2 ADP + 2 Phosphate | cytosol | - | Soil774|Soil774.peg.3411 | -
MNXR96980_c | Cyanophycin (multi-Larginyl-poli [L--aspartic acid]) polimer (n+2) + 2 H2O → Cyanophycin (multi-Larginyl-poli [L--aspartic acid]) polimer (n) + L-Aspartate + L-Arginine | cytosol | - | Soil774|Soil774.peg.3412 | -
MNXR95495_c | IMP + L-Aspartate + GTP → 2 H+ + GDP + N6-(1,2-Dicarboxyethyl)-AMP + Phosphate | cytosol | - | Soil774|Soil774.peg.38 | -
MNXR96077_c | H+ + L-Aspartate → CO2 + Beta-Alanine | cytosol | - | Soil774|Soil774.peg.1654 or Soil774|Soil774.peg.2066 | -
MNXR95748_c | 2 H+ + NADH + Beta-Alanine ⇌ H2O + 3 Aminopropanal + NAD+ | cytosol | - | Soil774|Soil774.peg.1615 or Soil774|Soil774.peg.3191 or Soil774|Soil774.peg.700 or Soil774|Soil774.peg.3098 or Soil774|Soil774.peg.2555 or Soil774|Soil774.peg.3190 or Soil774|Soil774.peg.1402 | -
MNXR141944_c | Beta-Alanine + ATP + Pantoate → 2 H+ + Diphosphate + AMP + (R)-Pantothenate | cytosol | - | Soil774|Soil774.peg.1653 | -
MNXR95862_c | Beta-Alanine + 2-Oxoglutarate ⇌ Malonate semialdehyde + 2 L-Glutamate | cytosol | - | Soil774|Soil774.peg.3680 or Soil774|Soil774.peg.1554 | -
MNXR101665_c | CoA + Malonate semialdehyde + NAD+ → NADH + CO2 + Acetyl-CoA | cytosol | - | Soil774|Soil774.peg.1553 | -
MNXR106445_c | H2O + 2-Oxoglutarate + Acetyl-CoA ⇌ H+ + CoA + (2R)-homocitrate | cytosol | - | Soil774|Soil774.peg.2078 | -
MNXR108174_c | (2R)-homocitrate → H2O + cis-homoaconitate | cytosol | - | Soil774|Soil774.peg.2055 | -
MNXR100552_c | (1R,2S)-homoisocitrate ⇌ H2O + cis-homoaconitate | cytosol | - | Soil774|Soil774.peg.2055 | -
MNXR113132_c | (2R)-homocitrate ⇌ (1R,2S)-homoisocitrate | cytosol | - | Soil774|Soil774.peg.2055 | -
MNXR107239_c | NAD+ + (1R,2S)-homoisocitrate → NADH + CO2 + 2-oxoadipate | cytosol | - | Soil774|Soil774.peg.2092 | -
MNXR94818_c | CoA + 2-oxoadipate + NAD+ → NADH + CO2 + Glutaryl-CoA | cytosol | - | Soil774|Soil774.peg.3206 or Soil774|Soil774.peg.3205 or Soil774|Soil774.peg.851 or Soil774|Soil774.peg.852 | -
MNXR115932_c | 2 H+ + Glutaryl-CoA + an oxidized electron-transfer flavoprotein → CO2 + Crotonoyl-CoA + a reduced electron-transfer flavoprotein | cytosol | - | Soil774|Soil774.peg.3052 | -
MNXR138517_c | NAD+ + (1R,2S)-homoisocitrate → H+ + NADH + oxalo-glutarate | cytosol | - | Soil774|Soil774.peg.2092 | -
MNXR102234_c | oxalo-glutarate → CO2 + 2-oxoadipate | cytosol | - | Soil774|Soil774.peg.2092 | -
MNXR106650_c | CoA + Malonate semialdehyde + NADP+ ⇌ CO2 + Acetyl-CoA + NADPH | cytosol | - | Soil774|Soil774.peg.1553 | -
MNXR95653_c | H+ + CoA + trans-homoaconitate ⇌ 2-Oxoglutarate + Acetyl-CoA | cytosol | - | Soil774|Soil774.peg.2078 | -
MNXR100291_c | H+ + 2-Oxoglutarate + L-Glutamine + NADPH → NADP+ + 2 L-Glutamate | cytosol | - | Soil774|Soil774.peg.890 or (Soil774|Soil774.peg.753 and Soil774|Soil774.peg.754) | -
MNXR100085_c | H2O + NAD+ + L-Glutamate → H+ + NADH + Ammonium + 2-Oxoglutarate | cytosol | - | Soil774|Soil774.peg.2856 | -
MNXR102169_c | 2-Oxo-3-hydroxy-4-phosphobutanoate + L-Glutamate ⇌ 2-Oxoglutarate + O-Phospho-4-hydroxy-L-threonine | cytosol | - | Soil774|Soil774.peg.201 | -
MNXR102220_c | 2-Oxoglutarate + Ornithine → L-Glutamate 5-semialdehyde + L-Glutamate | cytosol | - | Soil774|Soil774.peg.1104 | -
MNXR100288_c | D-Glutamate ⇌ L-Glutamate | cytosol | - | Soil774|Soil774.peg.2929 | -
MNXR100295_c | ATP + L-Glutamate + TRNA (Glu) → Diphosphate + AMP + L-Glutamyl-tRNA(Glu) | cytosol | - | - | -
MNXR100294_c | H+ + NADPH + L-Glutamyl-tRNA(Glu) → L-Glutamate 1-semialdehyde + NADP+ + TRNA (Glu) | cytosol | - | Soil774|Soil774.peg.1690 | -
MNXR99850_c | L-Glutamate 1-semialdehyde → 5-Amino-4-oxopentanoate | cytosol | - | Soil774|Soil774.peg.1696 or Soil774|Soil774.peg.3678 | -
MNXR103095_c | 2 5-Amino-4-oxopentanoate → H+ + 2 H2O + Porphobilinogen | cytosol | - | Soil774|Soil774.peg.1693 | -
MNXR100658_c | H2O + 4 Porphobilinogen → 4 Ammonium + Hydroxymethylbilane | cytosol | - | Soil774|Soil774.peg.1691 | -
MNXR105139_c | Hydroxymethylbilane → H2O + Uroporphyrinogen III | cytosol | - | Soil774|Soil774.peg.1692 | -
MNXR105140_c | 4 H+ + Uroporphyrinogen III → 4 CO2 + Coproporphyrinogen III | cytosol | - | Soil774|Soil774.peg.355 | -
MNXR96880_c | 2 H+ + O2 + Coproporphyrinogen III → 2 CO2 + 2 H2O + Protoporphyrinogen IX | cytosol | - | Soil774|Soil774.peg.1080 | -
MNXR103128_c | Protoporphyrinogen IX + 1.5 O2 → 3 H2O + Protoporphyrin | cytosol | - | Soil774|Soil774.peg.1180 or Soil774|Soil774.peg.363 | -
MNXR99471_c | Fe2+ + Protoporphyrin → 2 H+ + Protoheme | cytosol | - | Soil774|Soil774.peg.683 | -
MNXR115959_c | H2O + Protoheme + Farnesyl diphosphate → Diphosphate + 2 hemeO | cytosol | - | Soil774|Soil774.peg.3371 | -
MNXR139535_c | H2O + Farnesyl diphosphate + Heme ⇌ H+ + Diphosphate + hemeO | cytosol | - | Soil774|Soil774.peg.3371 | -
MNXR138966_c | Fe2+ + Protoporphyrin ⇌ 2 H+ + Heme | cytosol | - | Soil774|Soil774.peg.683 | -
MNXR103132_c | Protoporphyrinogen IX + 3 O2 → 3 Hydrogen peroxide + Protoporphyrin | cytosol | - | Soil774|Soil774.peg.363 | -
MNXR115926_c | ATP + 2 L-Glutamate + TRNA (Glu) → Diphosphate + AMP + an L-glutamyl-[tRNAGlu] | cytosol | - | Soil774|Soil774.peg.2064 | -
MNXR115933_c | H+ + NADPH + an L-glutamyl-[tRNAGlu] → L-Glutamate 1-semialdehyde + NADP+ + TRNA (Glu) | cytosol | - | Soil774|Soil774.peg.1690 | -
MNXR95852_c | 3-(Imidazol-4-yl)-2-oxopropyl phosphate + L-Glutamate → L-Histidinol phosphate + 2-Oxoglutarate | cytosol | - | Soil774|Soil774.peg.2259 or Soil774|Soil774.peg.3587 | -
MNXR100642_c | L-Histidinol phosphate + H2O → L-Histidinol + Phosphate | cytosol | - | Soil774|Soil774.peg.3539 | -
MNXR100587_c | L-Histidinol + H2O + 2 NAD+ → 3 H+ + 2 NADH + L-Histidine | cytosol | - | Soil774|Soil774.peg.3588 | -
MNXR100639_c | L-Histidine → Ammonium + Urocanate | cytosol | - | Soil774|Soil774.peg.2205 | -
MNXR105150_c | H2O + Urocanate → 4-Imidazolone-5-propanoate | cytosol | - | Soil774|Soil774.peg.2204 | -
MNXR100896_c | H2O + 4-Imidazolone-5-propanoate → H+ + N-Formimidoyl-L-glutamate | cytosol | - | Soil774|Soil774.peg.2192 | -
MNXR99593_c | H2O + N-Formimidoyl-L-glutamate → Formamide + L-Glutamate | cytosol | - | - | -
MNXR99615_c | Formamide + H2O → Ammonium + Formate | cytosol | - | Soil774|Soil774.peg.1320 | -
MNXR106403_c | Formate + NADP+ ⇌ CO2 + NADPH | cytosol | - | Soil774|Soil774.peg.890 | -
MNXR115885_c | H+ + Menaquinone + Formate → CO2 + 2 a menaquinol | cytosol | - | Soil774|Soil774.peg.2584 or Soil774|Soil774.peg.2585 | -
MNXR117388_c | O2 + 4 a menaquinol → 2 Menaquinone + 2 H2O | cytosol | - | Soil774|Soil774.peg.1921 | -
MNXR123317_c | Menaquinone + (S)-Dihydroorotate → Orotate + 2 a menaquinol | cytosol | - | Soil774|Soil774.peg.628 | -
MNXR97419_c | Menaquinone 6 + (S)-Dihydroorotate ⇌ Orotate + Menaquinol 6 | cytosol | - | Soil774|Soil774.peg.628 | -
MNXR102231_c | Diphosphate + Orotidine 5'-phosphate ⇌ Orotate + 5-Phospho-alpha-D-ribose 1-diphosphate | cytosol | - | Soil774|Soil774.peg.22 | -
MNXR96132_c | ATP + 5-Phospho-alpha-D-ribose 1-diphosphate → Diphosphate + 1-(5-Phosphoribosyl)-ATP | cytosol | - | Soil774|Soil774.peg.3459 | -
MNXR103155_c | 1-(5-Phosphoribosyl)-ATP + H2O → H+ + Diphosphate + 1-(5-Phosphoribosyl)-AMP | cytosol | - | Soil774|Soil774.peg.3458 | -
MNXR103154_c | 1-(5-Phosphoribosyl)-AMP + H2O → 1-(5-Phosphoribosyl)-5-[(5-phosphoribosylamino)methylideneamino]imidazole-4-carboxamide | cytosol | - | Soil774|Soil774.peg.762 | -
MNXR103169_c | 1-(5-Phosphoribosyl)-5-[(5-phosphoribosylamino)methylideneamino]imidazole-4-carboxamide → 5-[(5-phospho-1-deoxyribulos-1-ylamino)methylideneamino]-1-(5-phosphoribosyl)imidazole-4-carboxamide | cytosol | - | Soil774|Soil774.peg.3576 | -
MNXR100811_c | 5-[(5-phospho-1-deoxyribulos-1-ylamino)methylideneamino]-1-(5-phosphoribosyl)imidazole-4-carboxamide + L-Glutamine → H+ + D-erythro-1-(Imidazol-4-yl)glycerol 3-phosphate + 5-Amino-1-(5-Phospho-D-ribosyl)imidazole-4-carboxamide + L-Glutamate | cytosol | - | Soil774|Soil774.peg.3574 | -
MNXR100813_c | D-erythro-1-(Imidazol-4-yl)glycerol 3-phosphate → 3-(Imidazol-4-yl)-2-oxopropyl phosphate + H2O | cytosol | - | Soil774|Soil774.peg.3586 | -
MNXR102221_c | N2-Acetyl-L-ornithine + L-Glutamate ⇌ N-Acetyl-L-glutamate + Ornithine | cytosol | - | Soil774|Soil774.peg.3175 or Soil774|Soil774.peg.3479 | -
MNXR141874_c | Carbamoyl phosphate + Ornithine → H+ + Phosphate + Citrulline | cytosol | - | Soil774|Soil774.peg.3482 | -
MNXR141914_c | ATP + L-Aspartate + Citrulline ⇌ 2 H+ + Diphosphate + AMP + L Argininosuccinate | cytosol | - | Soil774|Soil774.peg.3484 | -
MNXR138701_c | 2-Oxoglutarate + L-Phenylalanine ⇌ L-Glutamate + Phenylpyruvate | cytosol | - | Soil774|Soil774.peg.2099 or Soil774|Soil774.peg.2825 | -
MNXR104947_c | 2-Oxoglutarate + L-Tryptophan ⇌ Indolepyruvate + L-Glutamate | cytosol | - | Soil774|Soil774.peg.2099 or Soil774|Soil774.peg.3519 | -
MNXR113546_c | Pyruvate + L-Tryptophan ⇌ Indolepyruvate + L-Alanine | cytosol | - | Soil774|Soil774.peg.2259 or Soil774|Soil774.peg.3587 | -
MNXR95693_c | L-Alanine ⇌ D-Alanine | cytosol | - | Soil774|Soil774.peg.3073 | -
MNXR95697_c | D-Alanine + Pyridoxal 5'-phosphate → Pyruvate + Pyridoxamine 5'-phosphate | cytosol | - | Soil774|Soil774.peg.785 or (Soil774|Soil774.peg.785 and Soil774|Soil774.peg.971) | -
MNXR104504_c | Pyruvate + L-Serine ⇌ L-Alanine + Hydroxypyruvate | cytosol | - | Soil774|Soil774.peg.2033 and Soil774|Soil774.peg.2033 | -
MNXR95699_c | Pyridoxal 5'-phosphate + L-Alanine → Pyruvate + Pyridoxamine 5'-phosphate | cytosol | - | Soil774|Soil774.peg.785 or (Soil774|Soil774.peg.785 and Soil774|Soil774.peg.971) | -
MNXR138959_c | L-Lactate + 2 Ferricytochrome c C42H52FeN8O6S2 ⇌ 2 H+ + Pyruvate + 2 Ferrocytochrome C | cytosol | - | Soil774|Soil774.peg.3583 | -
MNXR95844_c | Ammonium + Chorismate ⇌ H+ + Anthranilate + H2O + Pyruvate | cytosol | - | Soil774|Soil774.peg.2267 | -
MNXR134416_c | 3 Oxo 2 methylpropanoate + L-Alanine ⇌ L 3 Amino isobutyrate + Pyruvate | cytosol | - | Soil774|Soil774.peg.3688 | -
MNXR108720_c | L-Alanine + (S)-Methylmalonate semialdehyde ⇌ L 3 Amino isobutyrate + Pyruvate | cytosol | - | Soil774|Soil774.peg.3688 | -
MNXR108721_c | 2-Oxoglutarate + L 3 Amino isobutyrate ⇌ 2 L-Glutamate + (S)-Methylmalonate semialdehyde | cytosol | - | Soil774|Soil774.peg.3680 | -
MNXR105000_c | 2-Oxoglutarate + L-Tyrosine ⇌ 3-(4-Hydroxyphenyl)pyruvate + L-Glutamate | cytosol | - | Soil774|Soil774.peg.2099 or Soil774|Soil774.peg.2825 | -
MNXR94843_c | 3-(4-Hydroxyphenyl)pyruvate + O2 → CO2 + Homogentisate | cytosol | - | Soil774|Soil774.peg.2913 | -
MNXR100628_c | Homogentisate + O2 → H+ + 4 Maleylacetoacetate | cytosol | - | - | -
MNXR101325_c | 4 Maleylacetoacetate → 4 Fumarylacetoacetate | cytosol | - | - | -
MNXR99706_c | H2O + 4 Fumarylacetoacetate → H+ + Acetoacetate + Fumarate | cytosol | - | Soil774|Soil774.peg.1752 | -
MNXR96093_c | L-Aspartate + Fumarate → H+ + Succinate + Iminoaspartate | cytosol | - | Soil774|Soil774.peg.1655 | -
MNXR99641_c | Ubiquinone-8 + Succinate ⇌ Ubiquinol-8 + Fumarate | cytosol | - | Soil774|Soil774.peg.3167 or Soil774|Soil774.peg.3170 or Soil774|Soil774.peg.3170 or (Soil774|Soil774.peg.3167 and Soil774|Soil774.peg.3171) or Soil774|Soil774.peg.3166 | -
MNXR99637_c | Menaquinol 8 + Fumarate → Succinate + Menaquinone 8 | cytosol | - | Soil774|Soil774.peg.3170 or Soil774|Soil774.peg.3171 | -
MNXR119044_c | Succinate + an electron-transfer quinone → Fumarate + an electron-transfer quinol | cytosol | - | Soil774|Soil774.peg.3167 | -
MNXR99639_c | 2-Demethylmenaquinol 8 + Fumarate → 2-Demethylmenaquinone 8 + Succinate | cytosol | - | Soil774|Soil774.peg.3170 or Soil774|Soil774.peg.3171 | -
MNXR95823_c | S-Adenosyl-L-methionine + 2-Demethylmenaquinone 8 → H+ + S-Adenosyl-L-homocysteine + Menaquinone 8 | cytosol | - | Soil774|Soil774.peg.1523 or Soil774|Soil774.peg.584 | -
MNXR113966_c | 4 S-Adenosyl-L-methionine + tRNA containing 6-isopentenyladenosine + Sulfur donor ⇌ S-Adenosyl-L-homocysteine + 5'-Deoxyadenosine + L-Methionine + 2-Methylthio-N6-dimethylallyladenine in tRNA | cytosol | - | Soil774|Soil774.peg.262 | -
MNXR113968_c | 2 S-Adenosyl-L-methionine + 2-Thio-N6-dimethylallyladenine in tRNA ⇌ S-Adenosyl-L-homocysteine + 2-Methylthio-N6-dimethylallyladenine in tRNA | cytosol | - | Soil774|Soil774.peg.262 | -
MNXR113967_c | 2 S-Adenosyl-L-methionine + tRNA containing 6-isopentenyladenosine + Sulfur donor ⇌ 5'-Deoxyadenosine + L-Methionine + 2-Thio-N6-dimethylallyladenine in tRNA | cytosol | - | Soil774|Soil774.peg.262 | -
R12161_c | 2 S-Adenosyl-L-methionine + L-Tyrosine + 4-(1-D-Ribitylamino)-5-aminouracil ⇌ 2 Iminoglycine + 5'-Deoxyadenosine + L-Methionine + 5-Amino-5-(4-hydroxybenzyl)-6-(D-ribitylimino)-5,6-dihydrouracil | cytosol | - | Soil774|Soil774.peg.2451 | -
R12162_c | 2 S-Adenosyl-L-methionine + 5-Amino-5-(4-hydroxybenzyl)-6-(D-ribitylimino)-5,6-dihydrouracil ⇌ 2 Ammonium + 7,8-Didemethyl-8-hydroxy-5-deazariboflavin + 5'-Deoxyadenosine + L-Methionine | cytosol | - | Soil774|Soil774.peg.2451 | -
MNXR96092_c | L-Aspartate + Menaquinone 8 → H+ + Menaquinol 8 + Iminoaspartate | cytosol | - | Soil774|Soil774.peg.1655 | -
MNXR103400_c | Iminoaspartate + Dihydroxyacetone phosphate → 2 H2O + Quinolinate + Phosphate | cytosol | - | Soil774|Soil774.peg.1933 | -
MNXR101980_c | 2 H+ + Quinolinate + 5-Phospho-alpha-D-ribose 1-diphosphate → Diphosphate + CO2 + Nicotinate D-ribonucleotide | cytosol | - | Soil774|Soil774.peg.1656 | -
MNXR97624_c | H2O + Deamino-NAD+ ⇌ AMP + Nicotinate D-ribonucleotide | cytosol | - | Soil774|Soil774.peg.1307 | -
MNXR97421_c | (S)-Dihydroorotate + Menaquinone 8 → Menaquinol 8 + Orotate | cytosol | - | Soil774|Soil774.peg.628 or (Soil774|Soil774.peg.626 and Soil774|Soil774.peg.627) | -
MNXR99213_c | FADH2 + Menaquinone 8 → Menaquinol 8 + FAD | cytosol | - | Soil774|Soil774.peg.1113 and Soil774|Soil774.peg.1114 and Soil774|Soil774.peg.2212 | -
MNXR100340_c | Glycolate + Menaquinone 8 → Menaquinol 8 + Glyoxylate | cytosol | - | Soil774|Soil774.peg.2034 | -
MNXR100331_c | H+ + NADH + Glyoxylate → Glycolate + NAD+ | cytosol | - | Soil774|Soil774.peg.1516 | -
MNXR100338_c | Glycolate + O2 → Hydrogen peroxide + Glyoxylate | cytosol | - | Soil774|Soil774.peg.2034 or Soil774|Soil774.peg.2364 | -
MNXR106758_c | (2R,3S)-beta-methylmalyl-CoA ⇌ Glyoxylate + Propanoyl-CoA | cytosol | - | Soil774|Soil774.peg.2199 | -
MNXR100303_c | H+ + 2 Glyoxylate → CO2 + 2-Hydroxy-3-oxopropanoate | cytosol | - | Soil774|Soil774.peg.2111 | -
MNXR100682_c | H+ + NADH + 2-Hydroxy-3-oxopropanoate ⇌ (R)-Glycerate + NAD+ | cytosol | - | Soil774|Soil774.peg.905 | -
MNXR100328_c | (R)-Glycerate + ATP → H+ + 3-Phospho-D-glycerate + ADP | cytosol | - | Soil774|Soil774.peg.1928 | -
MNXR102527_c | 3-Phospho-D-glycerate + NAD+ → H+ + NADH + 3-Phosphohydroxypyruvate | cytosol | - | Soil774|Soil774.peg.2100 or Soil774|Soil774.peg.67 | -
MNXR102547_c | D-Glycerate 2-phosphate ⇌ 3-Phospho-D-glycerate | cytosol | - | Soil774|Soil774.peg.1107 or Soil774|Soil774.peg.1809 or Soil774|Soil774.peg.2566 | -
MNXR119409_c | a [protein]-L-histidine + 2,3-diphospho-D-glycerate ⇌ 3-Phospho-D-glycerate + a [protein]-Nπ-phospho-L-histidine | cytosol | - | Soil774|Soil774.peg.1809 | -
MNXR119408_c | D-Glycerate 2-phosphate + a [protein]-Nπ-phospho-L-histidine ⇌ a [protein]-L-histidine + 2,3-diphospho-D-glycerate | cytosol | - | Soil774|Soil774.peg.1809 | -
MNXR107678_c | D-Mannitol + Protein N(pi)-phospho-L-histidine ⇌ a [protein]-L-histidine + D-Mannitol 1-phosphate | cytosol | - | Soil774|Soil774.peg.1957 | -
MNXR139186_c | Protein N(pi)-phospho-L-histidine + 2 D-Fructose ⇌ D-Fructose 1-phosphate + a [protein]-L-histidine | cytosol | - | Soil774|Soil774.peg.1962 | -
MNXR99652_c | D-Fructose 1-phosphate + ATP → H+ + D-Fructose 1,6-bisphosphate + ADP | cytosol | - | Soil774|Soil774.peg.1961 | -
MNXR138346_c | H2O + D-Fructose 1,6-bisphosphate → Phosphate + D-Fructose 6-phosphate | cytosol | - | Soil774|Soil774.peg.1231 or Soil774|Soil774.peg.2774 | -
MNXR138476_c | L-Glutamine + D-Fructose 6-phosphate → D-Glucosamine 6-phosphate + L-Glutamate | cytosol | - | Soil774|Soil774.peg.2367 or Soil774|Soil774.peg.3070 | -
MNXR102526_c | D-Glucosamine 1-phosphate ⇌ D-Glucosamine 6-phosphate | cytosol | - | - | -
MNXR100107_c | L-Glutamine + 2 β-D-fructofuranose 6-phosphate ⇌ D-Glucosamine 6-phosphate + 2 L-Glutamate | cytosol | - | Soil774|Soil774.peg.2367 or Soil774|Soil774.peg.3070 | -
MNXR96230_c | L-Valine + 2-Oxoglutarate ⇌ 3-Methyl-2-oxobutanoate + L-Glutamate | cytosol | - | Soil774|Soil774.peg.2091 or Soil774|Soil774.peg.763 | -
MNXR102173_c | CoA + 3-Methyl-2-oxobutanoate + NAD+ → NADH + CO2 + Isobutyryl-CoA | cytosol | - | Soil774|Soil774.peg.851 and Soil774|Soil774.peg.897 | -
MNXR110859_c | CoA + 3-Methyl-2-oxobutanoate + 4 Oxidized ferredoxin ⇌ H+ + CO2 + Isobutyryl-CoA + 4 Reduced ferredoxin | cytosol | - | Soil774|Soil774.peg.892 or Soil774|Soil774.peg.893 | -
MNXR112205_c | H+ + 2-C-methyl-D-erythritol 2,4-cyclodiphosphate + 4 Reduced ferredoxin → H2O + 1-hydroxy-2-methyl-2-(E)-butenyl 4-diphosphate + 4 Oxidized ferredoxin | cytosol | - | Soil774|Soil774.peg.1983 | -
MNXR104324_c | 3 H2O + 2 Selenide + 12 Oxidized ferredoxin ⇌ 8 H+ + selenite + 12 Reduced ferredoxin | cytosol | - | Soil774|Soil774.peg.786 | -
MNXR108126_c | 2 H+ + O2 + 2 Stearoyl acyl carrier protein + 4 Reduced ferredoxin → 2 H2O + Octadecenoyl ACP + 4 Oxidized ferredoxin | cytosol | - | Soil774|Soil774.peg.291 | -
MNXR112100_c | CoA + (S)-3-Methyl-2-oxopentanoate + 4 Oxidized ferredoxin ⇌ H+ + CO2 + (S)-2-Methylbutanoyl-CoA + 4 Reduced ferredoxin | cytosol | - | Soil774|Soil774.peg.892 or Soil774|Soil774.peg.893 | -
MNXR108000_c | (S)-2-Methylbutanoyl-CoA + Acceptor ⇌ Reduced acceptor + Trans-2-Methylbut-2-enoyl-CoA | cytosol | - | Soil774|Soil774.peg.3306 or Soil774|Soil774.peg.2793 or Soil774|Soil774.peg.3249 or Soil774|Soil774.peg.163 or Soil774|Soil774.peg.3221 or Soil774|Soil774.peg.3052 or Soil774|Soil774.peg.3123 or Soil774|Soil774.peg.1361 or Soil774|Soil774.peg.2300 or Soil774|Soil774.peg.3434 or Soil774|Soil774.peg.1240 | -
MNXR113680_c | H2O + D-Glyceraldehyde + Acceptor ⇌ (R)-Glycerate + Reduced acceptor | cytosol | - | Soil774|Soil774.peg.3645 or Soil774|Soil774.peg.1322 or Soil774|Soil774.peg.3644 or Soil774|Soil774.peg.1323 or Soil774|Soil774.peg.3646 | -
MNXR100329_c | (R)-Glycerate + ATP → H+ + D-Glycerate 2-phosphate + ADP | cytosol | - | Soil774|Soil774.peg.1928 | -
MNXR100325_c | (R)-Glycerate + NAD+ ⇌ H+ + NADH + Hydroxypyruvate | cytosol | - | Soil774|Soil774.peg.2100 | -
MNXR104361_c | L-Serine + Glyoxylate ⇌ Glycine + Hydroxypyruvate | cytosol | - | Soil774|Soil774.peg.2033 | -
MNXR100330_c | Glycine + 5,6,7,8-Tetrahydrofolate + NAD+ → NADH + CO2 + Ammonium + 5,10-Methylenetetrahydrofolate | cytosol | - | Soil774|Soil774.peg.516 or Soil774|Soil774.peg.521 | -
MNXR101749_c | 5,10-Methylenetetrahydrofolate + NADP+ ⇌ 5,10-Methenyltetrahydrofolate + NADPH | cytosol | - | Soil774|Soil774.peg.3153 | -
MNXR101748_c | H2O + 5,10-Methenyltetrahydrofolate ⇌ H+ + 10-Formyltetrahydrofolate | cytosol | - | Soil774|Soil774.peg.3153 | -
MNXR139268_c | 10-Formyltetrahydrofolate + N1-(5-Phospho-D-ribosyl)glycinamide ⇌ H+ + N2-Formyl-N1-(5-phospho-D-ribosyl)glycinamide + Tetrahydrofolate | cytosol | - | Soil774|Soil774.peg.3150 | -
MNXR108904_c | H2O + ATP + L-Glutamine + N2-Formyl-N1-(5-phospho-D-ribosyl)glycinamide → H+ + 5 Phosphoribosylformylglycinamidine + ADP + L-Glutamate + Phosphate | cytosol | - | Soil774|Soil774.peg.54 and Soil774|Soil774.peg.55 and Soil774|Soil774.peg.64 | -
MNXR108734_c | 5 Phosphoribosylformylglycinamidine + ATP ⇌ H+ + AIR + ADP + Phosphate | cytosol | - | Soil774|Soil774.peg.75 | -
MNXR134814_c | ATP + AIR + Bicarbonate → H+ + 5-amino-1-(5-phospho-D-ribosyl)imidazole-4-carboxylate + ADP + Phosphate | cytosol | - | Soil774|Soil774.peg.3243 and Soil774|Soil774.peg.3242 | -
MNXR108735_c | H+ + 5-amino-1-(5-phospho-D-ribosyl)imidazole-4-carboxylate → CO2 + AIR | cytosol | - | (Soil774|Soil774.peg.3243 and Soil774|Soil774.peg.3242) or Soil774|Soil774.peg.3242 or Soil774|Soil774.peg.3243 | -
MNXR111053_c | ATP + AIR + Bicarbonate → 2 H+ + N5-carboxyaminoimidazole ribonucleotide + ADP + Phosphate | cytosol | - | Soil774|Soil774.peg.3242 | -
MNXR95645_c | N5-carboxyaminoimidazole ribonucleotide → 5-amino-1-(5-phospho-D-ribosyl)imidazole-4-carboxylate | cytosol | - | Soil774|Soil774.peg.3243 | -
MNXR103158_c | ATP + L-Aspartate + 5-amino-1-(5-phospho-D-ribosyl)imidazole-4-carboxylate → H+ + ADP + Phosphate + SAICAR | cytosol | - | Soil774|Soil774.peg.48 | -
MNXR139015_c | ATP + L-Glutamate + Tetrahydrofolate ⇌ H+ + ADP + Phosphate + THF L glutamate | cytosol | - | Soil774|Soil774.peg.2167 and Soil774|Soil774.peg.2167 | -
MNXR139015_c | ATP + 5,6,7,8-Tetrahydrofolate + 2 L-Glutamate ⇌ ADP + Phosphate + THF L glutamate | cytosol | - | Soil774|Soil774.peg.2167 | -
MNXR107118_c | 2-Oxoglutarate + Taurine ⇌ sulfoacetaldehyde + 2 L-Glutamate | cytosol | - | Soil774|Soil774.peg.1554 | -
MNXR109738_c | Pyruvate + Taurine ⇌ L-Alanine + sulfoacetaldehyde | cytosol | - | Soil774|Soil774.peg.1554 or Soil774|Soil774.peg.3688 | -
MNXR141984_c | ATP + L-Alanine + UDP MurNAc → H+ + ADP + Phosphate + UDP-N-acetylmuramoyl-L-alanine | cytosol | - | Soil774|Soil774.peg.3606 | -
MNXR111941_c | Putrescine + Pyruvate ⇌ L-Alanine + 4-Aminobutanal | cytosol | - | Soil774|Soil774.peg.3688 | -
MNXR105217_c | L-Valine + Pyruvate ⇌ 3-Methyl-2-oxobutanoate + L-Alanine | cytosol | - | Soil774|Soil774.peg.2490 | -
MNXR105183_c | L-Valine + H2O + NAD+ ⇌ H+ + NADH + Ammonium + 3-Methyl-2-oxobutanoate | cytosol | - | Soil774|Soil774.peg.77 | -
MNXR141870_c | H2O + 3-Methyl-2-oxobutanoate + 5 10 Methylenetetrahydrofolate ⇌ 2-Dehydropantoate + Tetrahydrofolate | cytosol | - | Soil774|Soil774.peg.1000 | -
MNXR142211_c | S Aminomethyldihydrolipoylprotein CH6NS2X + Tetrahydrofolate → Ammonium + 5 10 Methylenetetrahydrofolate + Dihydrolipolprotein H2S2X | cytosol | - | Soil774|Soil774.peg.848 and Soil774|Soil774.peg.516 | -
MNXR141868_c | 5-Methyltetrahydrofolate + NADP+ ⇌ H+ + NADPH + 5 10 Methylenetetrahydrofolate | cytosol | - | Soil774|Soil774.peg.3632 | -
MNXR141865_c | NADP+ + 5 10 Methylenetetrahydrofolate ⇌ 5,10-Methenyltetrahydrofolate + NADPH | cytosol | - | Soil774|Soil774.peg.3153 and Soil774|Soil774.peg.3153 | -
MNXR140119_c | NADP+ + METHYLENE-THF-GLU-N ⇌ 5,10-Methenyltetrahydrofolate + NADPH | cytosol | - | Soil774|Soil774.peg.3153 | -
MNXR140117_c | H2O + 5,10-Methenyltetrahydrofolate ⇌ H+ + FORMYL-THF-GLU-N | cytosol | - | Soil774|Soil774.peg.3153 | -
MNXR140063_c | N1-(5-Phospho-D-ribosyl)glycinamide + FORMYL-THF-GLU-N ⇌ H+ + N2-Formyl-N1-(5-phospho-D-ribosyl)glycinamide + Tetrahydrofolate | cytosol | - | Soil774|Soil774.peg.3150 | -
MNXR139278_c | H2O + ATP + L-Glutamine + N2-Formyl-N1-(5-phospho-D-ribosyl)glycinamide → H+ + 2-(formamido)-N1-(5-phospho-beta-D-ribosyl)acetamidine + ADP + 2 L-Glutamate + Phosphate | cytosol | - | Soil774|Soil774.peg.64 or Soil774|Soil774.peg.55 | -
MNXR139261_c | ATP + 2-(formamido)-N1-(5-phospho-beta-D-ribosyl)acetamidine → H+ + AIR + ADP + Phosphate | cytosol | - | Soil774|Soil774.peg.75 or Soil774|Soil774.peg.3150 | -
MNXR100086_c | H2O + NADP+ + 2 L-Glutamate ⇌ H+ + 2 Ammonium + 2-Oxoglutarate + NADPH | cytosol | - | Soil774|Soil774.peg.754 or Soil774|Soil774.peg.753 | -
MNXR102243_c | H+ + 2-Oxoglutarate → CO2 + Succinic semialdehyde | cytosol | - | Soil774|Soil774.peg.1196 | -
MNXR104540_c | Succinic semialdehyde + H2O + NAD+ → 2 H+ + NADH + Succinate | cytosol | - | Soil774|Soil774.peg.3320 or Soil774|Soil774.peg.3679 or (Soil774|Soil774.peg.3098 and Soil774|Soil774.peg.3320) | -
MNXR123892_c | Ubiquinone + Succinate → Ubiquinol + Fumarate | cytosol | - | Soil774|Soil774.peg.3170 | -
MNXR99705_c | H2O + Fumarate ⇌ L-Malate | cytosol | - | Soil774|Soil774.peg.2748 or Soil774|Soil774.peg.2755 | -
MNXR101442_c | Menaquinone 6 + L-Malate → Oxaloacetate + Menaquinol 6 | cytosol | - | Soil774|Soil774.peg.3245 | -
MNXR103099_c | ATP + Oxaloacetate → CO2 + ADP + Phosphoenolpyruvate | cytosol | - | Soil774|Soil774.peg.1408 or Soil774|Soil774.peg.1410 | -
MNXR107146_c | Oxaloacetate + Pretyrosine ⇌ L-Aspartate + Prephenate | cytosol | - | Soil774|Soil774.peg.2259 | -
MNXR96080_c | Carbamoyl phosphate + L-Aspartate → H+ + N-Carbamoyl-L-aspartate + Phosphate | cytosol | - | Soil774|Soil774.peg.642 | -
MNXR97428_c | H2O + (S)-Dihydroorotate ⇌ H+ + N-Carbamoyl-L-aspartate | cytosol | - | Soil774|Soil774.peg.641 | -
MNXR96088_c | H2O + O2 + L-Aspartate → Ammonium + Hydrogen peroxide + Oxaloacetate | cytosol | - | Soil774|Soil774.peg.1655 | -
MNXR106756_c | Pyruvate + (S)-Methylmalonyl-CoA ⇌ Oxaloacetate + Propanoyl-CoA | cytosol | - | Soil774|Soil774.peg.3210 | -
MNXR103100_c | ATP + Bicarbonate + Propanoyl-CoA → H+ + ADP + (S)-Methylmalonyl-CoA + Phosphate | cytosol | - | (Soil774|Soil774.peg.2297 and Soil774|Soil774.peg.2298) or (Soil774|Soil774.peg.2297 and Soil774|Soil774.peg.2613) or (Soil774|Soil774.peg.2298 and Soil774|Soil774.peg.3216) or (Soil774|Soil774.peg.2614 and Soil774|Soil774.peg.3762) | -
MNXR101656_c | H+ + (S)-Methylmalonyl-CoA → CO2 + Propanoyl-CoA | cytosol | - | - | -
MNXR101662_c | CoA + 3 Oxo 2 methylpropanoate + NAD+ ⇌ NADH + CO2 + Propanoyl-CoA | cytosol | - | Soil774|Soil774.peg.1553 | -
MNXR106752_c | CoA + ATP + Propionate ⇌ ADP + Propanoyl-CoA + Phosphate | cytosol | - | Soil774|Soil774.peg.1477 | -
MNXR119750_c | O2 + Propanoyl-CoA → Hydrogen peroxide + Acrylyl CoA | cytosol | - | Soil774|Soil774.peg.1626 | -
MNXR100691_c | 3 Hydroxypropanoyl CoA ⇌ H2O + Acrylyl CoA | cytosol | - | Soil774|Soil774.peg.651 or Soil774|Soil774.peg.1117 or Soil774|Soil774.peg.2837 or Soil774|Soil774.peg.3396 or Soil774|Soil774.peg.1297 | -
MNXR102415_c | H+ + NADPH + Acrylyl CoA → NADP+ + Propanoyl-CoA | cytosol | - | Soil774|Soil774.peg.1477 | -
MNXR101657_c | (R)-Methylmalonyl-CoA ⇌ (S)-Methylmalonyl-CoA | cytosol | - | Soil774|Soil774.peg.1142 or Soil774|Soil774.peg.2328 | -
MNXR96091_c | Ubiquinone-8 + L-Aspartate → H+ + Ubiquinol-8 + Iminoaspartate | cytosol | - | Soil774|Soil774.peg.1655 | -
MNXR96094_c | O2 + L-Aspartate → H+ + Hydrogen peroxide + Iminoaspartate | cytosol | - | Soil774|Soil774.peg.1655 | -
MNXR140004_c | IMP + L-Aspartate + GTP → 2 H+ + GDP + Phosphate + Adenylosuccinate | cytosol | - | Soil774|Soil774.peg.38 | -
MNXR140008_c | Adenylosuccinate ⇌ AMP + Fumarate | cytosol | - | Soil774|Soil774.peg.41 | -
MNXR99636_c | FADH2 + Fumarate → H+ + Succinate + FAD | cytosol | - | Soil774|Soil774.peg.3166 or (Soil774|Soil774.peg.3171 and Soil774|Soil774.peg.3170) or Soil774|Soil774.peg.3167 | -
MNXR106516_c | Succinate + NAD+ ⇌ H+ + NADH + Fumarate | cytosol | - | Soil774|Soil774.peg.3170 | -
MNXR99705_c | (S)-malate ⇌ H2O + Fumarate | cytosol | - | Soil774|Soil774.peg.2748 or Soil774|Soil774.peg.2755 | -
MNXR96099_c | L-Aspartate ⇌ 2 Ammonium + Fumarate | cytosol | - | Soil774|Soil774.peg.2748 | -
MNXR113981_c | coenzyme M + coenzyme B + Fumarate ⇌ CoB-CoM heterodisulfide + Succinate | cytosol | - | Soil774|Soil774.peg.3170 | -
MNXR106517_c | Succinyl-CoA + (S)-malate ⇌ Malyl CoA + Succinate | cytosol | - | Soil774|Soil774.peg.2861 | -
MNXR106887_c | CoA + ATP + (S)-malate ⇌ Malyl CoA + ADP + Phosphate | cytosol | - | Soil774|Soil774.peg.3145 or Soil774|Soil774.peg.3144 | -
MNXR113939_c | Malyl CoA + H2O → H+ + CoA + (S)-malate | cytosol | - | Soil774|Soil774.peg.2200 | -
MNXR107552_c | Succinate + D-cystathionine ⇌ L-Cysteine + O-Succinyl-L-homoserine | cytosol | - | Soil774|Soil774.peg.2715 | -
MNXR100790_c | IscS sulfur acceptor protein + L-Cysteine → IscS with bound sulfur + L-Alanine | cytosol | - | Soil774|Soil774.peg.2141 | -
MNXR101682_c | NADH + IscS with bound sulfur + MoaD Protein with bound AMP → AMP + IscS sulfur acceptor protein + MoaD Protein with thiocarboxylate + NAD+ | cytosol | - | Soil774|Soil774.peg.2141 | -
MNXR138641_c | Cyclic pyranopterin monophosphate + 2 MoaD Protein with thiocarboxylate + Cu2+ → 5 H+ + Molybdopterin + 2 MoaD Protein with carboxylate | cytosol | - | Soil774|Soil774.peg.1292 or Soil774|Soil774.peg.3197 | -
MNXR101730_c | H+ + Molybdopterin + ATP ⇌ Diphosphate + Adenylated molybdopterin | cytosol | - | Soil774|Soil774.peg.236 | -
MNXR101730_c | ATP + molybdopterin ⇌ Diphosphate + 2 Adenylated molybdopterin | cytosol | - | Soil774|Soil774.peg.234 | -
MNXR101736_c | H+ + MoaD Protein with carboxylate + ATP → Diphosphate + MoaD Protein with bound AMP | cytosol | - | - | -
MNXR113544_c | 4-Aminobutanoate + Pyruvate ⇌ Succinic semialdehyde + L-Alanine | cytosol | - | Soil774|Soil774.peg.3688 | -
MNXR104541_c | Succinic semialdehyde + H2O + NADP+ → 2 H+ + Succinate + NADPH | cytosol | - | Soil774|Soil774.peg.3098 or Soil774|Soil774.peg.3320 or Soil774|Soil774.peg.3679 or Soil774|Soil774.peg.700 or (Soil774|Soil774.peg.3098 and Soil774|Soil774.peg.3320) | -
MNXR104634_c | L-selenocysteine + O-Succinyl-L-homoserine ⇌ Succinate + L-selenocystathionine | cytosol | - | Soil774|Soil774.peg.2715 | -
MNXR104316_c | H2O + L-selenocystathionine ⇌ 2 Ammonium + Pyruvate + seleno-L-homocysteine | cytosol | - | Soil774|Soil774.peg.2715 or Soil774|Soil774.peg.3544 | -
MNXR113514_c | Pyruvate + L-Aspartate 4-semialdehyde → H+ + H2O + (2S,4S)-4-hydroxy-2,3,4,5-tetrahydrodipicolinate | cytosol | - | Soil774|Soil774.peg.837 | -
MNXR108728_c | H+ + (2S,4S)-4-hydroxy-2,3,4,5-tetrahydrodipicolinate + NAD(P)H → H2O + tetrahydrodipicolinate + NAD(P)+ | cytosol | - | Soil774|Soil774.peg.1947 | -
MNXR123086_c | CoA + Malonate semialdehyde + NAD(P)+ → CO2 + Acetyl-CoA + NAD(P)H | cytosol | - | Soil774|Soil774.peg.1553 | -
MNXR115966_c | H+ + L-Aspartate 4-semialdehyde + NAD(P)H → L-Homoserine + NAD(P)+ | cytosol | - | Soil774|Soil774.peg.1186 | -
MNXR118956_c | 2 D-Glucose 6-phosphate + NAD(P)+ ⇌ H+ + 6-phospho-D-glucono-1,5-lactone + NAD(P)H | cytosol | - | Soil774|Soil774.peg.3367 or Soil774|Soil774.peg.1557 | -
MNXR140138_c | 2 H+ + (S)-1-pyrroline-5-carboxylate + NAD(P)H → L-Proline + NAD(P)+ | cytosol | - | Soil774|Soil774.peg.1673 | -
MNXR103187_c | L-Proline + FAD ⇌ 1-Pyrroline-5-carboxylate + FADH2 | cytosol | - | Soil774|Soil774.peg.1672 | -
MNXR102302_c | 2 H+ + 1-Pyrroline-5-carboxylate + NADPH → L-Proline + NADP+ | cytosol | - | Soil774|Soil774.peg.1673 | -
MNXR140502_c | L-Proline + an electron-transfer quinone → H+ + (S)-1-pyrroline-5-carboxylate + an electron-transfer quinol | cytosol | - | Soil774|Soil774.peg.1672 | -
MNXR138985_c | 2 H2O + NAD+ + (S)-1-pyrroline-5-carboxylate → H+ + NADH + 2 L-Glutamate | cytosol | - | Soil774|Soil774.peg.3191 or Soil774|Soil774.peg.3679 or Soil774|Soil774.peg.2555 or Soil774|Soil774.peg.895 or Soil774|Soil774.peg.3098 or Soil774|Soil774.peg.700 or Soil774|Soil774.peg.2853 | -
MNXR100364_c | 2-Oxoglutarate + Glycine ⇌ Glyoxylate + 2 L-Glutamate | cytosol | - | Soil774|Soil774.peg.2033 | -
MNXR100332_c | H+ + NADPH + Glyoxylate → Glycolate + NADP+ | cytosol | - | Soil774|Soil774.peg.2100 or Soil774|Soil774.peg.1516 | -
MNXR100339_c | Glycolate + Ubiquinone-8 → Ubiquinol-8 + Glyoxylate | cytosol | - | Soil774|Soil774.peg.2034 | -
MNXR114220_c | Glyoxylate + (S)-ureidoglycine ⇌ N-carbamoyl-2-oxoglycine + Glycine | cytosol | - | Soil774|Soil774.peg.2033 | -
MNXR102236_c | N-carbamoyl-2-oxoglycine + Phosphate → Carbamoyl phosphate + oxamate | cytosol | - | Soil774|Soil774.peg.1320 | -
MNXR96482_c | CO2 + Ammonium + ATP ⇌ 2 H+ + Carbamoyl phosphate + ADP | cytosol | - | Soil774|Soil774.peg.1312 | -
MNXR106966_c | ATP + carbamate ⇌ Carbamoyl phosphate + ADP | cytosol | - | Soil774|Soil774.peg.1312 | -
R11617_c | H2O + oxamate ⇌ 2 Ammonium + Oxalate | cytosol | - | Soil774|Soil774.peg.269 | -
MNXR102232_c | CoA + Oxalate + ATP → Diphosphate + AMP + Oxalyl-CoA | cytosol | - | - | -
MNXR102239_c | H+ + Oxalyl-CoA → CO2 + Formyl-CoA | cytosol | - | - | -
MNXR99473_c | H2O + Formyl-CoA → H+ + CoA + Formate | cytosol | - | Soil774|Soil774.peg.648 | -
MNXR100352_c | H2O + Glycine + O2 → Ammonium + Hydrogen peroxide + Glyoxylate | cytosol | - | Soil774|Soil774.peg.3271 | -
MNXR103139_c | Glycine + ATP + 5-Phospho-beta-D-ribosylamine → H+ + N1-(5-Phospho-D-ribosyl)glycinamide + ADP + Phosphate | cytosol | - | Soil774|Soil774.peg.39 | -
MNXR140084_c | L-Serine + Tetrahydrofolate ⇌ H2O + Glycine + METHYLENE-THF-GLU-N | cytosol | - | Soil774|Soil774.peg.785 | -
MNXR140064_c | Glycine + NAD+ + Tetrahydrofolate ⇌ NADH + CO2 + 2 Ammonium + METHYLENE-THF-GLU-N | cytosol | - | Soil774|Soil774.peg.521 or Soil774|Soil774.peg.848 | -